One subsystem of Bacteroides_ovatus_MODEL (pavan-kumar-s/community_modelling), a genome-scale metabolic model of Bacteroides ovatus: 11 reactions and 40 genes.
The model file names no subsystems; reactions are grouped by the subsystem or pathway that their identifiers have in BiGG, VMH, KEGG or MetaCyc, so a group may be only a fragment of its pathway.

1. Lactose galactohydrolase, EC 3.2.1.23, 3.2.1.108
   H2O + LACT ⇌ D-Glucose + Galactose  (cytosol)
   Genes: Bacteroides_ovatus.CDS.2352 and Bacteroides_ovatus.CDS.1213 and Bacteroides_ovatus.CDS.477 and Bacteroides_ovatus.CDS.3026 and Bacteroides_ovatus.CDS.3100 and Bacteroides_ovatus.CDS.4576 and Bacteroides_ovatus.CDS.3049 and Bacteroides_ovatus.CDS.573 and Bacteroides_ovatus.CDS.1369 and Bacteroides_ovatus.CDS.2523 and Bacteroides_ovatus.CDS.1804 and Bacteroides_ovatus.CDS.2353 and Bacteroides_ovatus.CDS.2354 and Bacteroides_ovatus.CDS.5034 and Bacteroides_ovatus.CDS.2215 and Bacteroides_ovatus.CDS.1017 and Bacteroides_ovatus.CDS.4573 and Bacteroides_ovatus.CDS.2123 and Bacteroides_ovatus.CDS.591 and Bacteroides_ovatus.CDS.243 and Bacteroides_ovatus.CDS.913 and Bacteroides_ovatus.CDS.514 and Bacteroides_ovatus.CDS.5345 and Bacteroides_ovatus.CDS.3690 and Bacteroides_ovatus.CDS.903 and Bacteroides_ovatus.CDS.744

2. Maltodextrin glucosidase (maltopentaose)
   H2O + Maltopentaose ⇌ D-Glucose + Maltotetraose  (cytosol)
   Genes: Bacteroides_ovatus.CDS.5283

3. Maltodextrin glucosidase (maltohexaose)
   H2O + Maltohexaose ⇌ D-Glucose + Maltopentaose  (cytosol)
   Genes: Bacteroides_ovatus.CDS.5283

4. D-glucose aldose-ketose-isomerase, EC 5.3.1.5
   D-Glucose ⇌ D-Fructose  (cytosol)
   Genes: Bacteroides_ovatus.CDS.2462

5. ATP:D-fructose 6-phosphotransferase, EC 2.7.1.1, 2.7.1.4
   ATP + D-Fructose → ADP + H+ + D-fructose-6-phosphate  (cytosol)
   Genes: Bacteroides_ovatus.CDS.3552 and Bacteroides_ovatus.CDS.2050 and Bacteroides_ovatus.CDS.483

6. D-mannose-6-phosphate aldose-ketose-isomerase, EC 5.3.1.8
   D-mannose-6-phosphate ⇌ D-fructose-6-phosphate  (cytosol)
   Genes: Bacteroides_ovatus.CDS.1491

7. Amylomaltase (maltohexaose), EC 2.4.1.25
   Maltose + Maltohexaose ⇌ D-Glucose + Maltoheptaose  (cytosol)
   Genes: Bacteroides_ovatus.CDS.1303

8. Maltodextrin phosphorylase (maltopentaose)
   Phosphate + Maltopentaose ⇌ Glucose-1-phosphate + Maltotetraose  (cytosol)
   Genes: Bacteroides_ovatus.CDS.1152 and Bacteroides_ovatus.CDS.2948 and Bacteroides_ovatus.CDS.5070

9. Maltodextrin phosphorylase (maltohexaose)
   Phosphate + Maltohexaose ⇌ Glucose-1-phosphate + Maltopentaose  (cytosol)
   Genes: Bacteroides_ovatus.CDS.1152 and Bacteroides_ovatus.CDS.2948 and Bacteroides_ovatus.CDS.5070

10. Acetyl-CoA:maltose O-acetyltransferase, EC 2.3.1.79
   Acetyl-CoA + Maltose → CoA + Acetyl-maltose  (cytosol)
   Genes: Bacteroides_ovatus.CDS.5311

11. Glycerone phosphate phosphohydrolase (alkaline optimum), EC 3.1.3.1, 3.1.3.2
   H2O + Glycerone-phosphate → Phosphate + Glycerone  (cytosol)
   Genes: Bacteroides_ovatus.CDS.2112 and Bacteroides_ovatus.CDS.281 and Bacteroides_ovatus.CDS.933

Genes: Bacteroides_ovatus.CDS.5283, Bacteroides_ovatus.CDS.2352, Bacteroides_ovatus.CDS.1213, Bacteroides_ovatus.CDS.477, Bacteroides_ovatus.CDS.3026, Bacteroides_ovatus.CDS.3100, Bacteroides_ovatus.CDS.4576, Bacteroides_ovatus.CDS.3049, Bacteroides_ovatus.CDS.573, Bacteroides_ovatus.CDS.1369, Bacteroides_ovatus.CDS.2523, Bacteroides_ovatus.CDS.1804, Bacteroides_ovatus.CDS.2353, Bacteroides_ovatus.CDS.2354, Bacteroides_ovatus.CDS.5034, Bacteroides_ovatus.CDS.2215, Bacteroides_ovatus.CDS.1017, Bacteroides_ovatus.CDS.4573, Bacteroides_ovatus.CDS.2123, Bacteroides_ovatus.CDS.591, Bacteroides_ovatus.CDS.243, Bacteroides_ovatus.CDS.913, Bacteroides_ovatus.CDS.514, Bacteroides_ovatus.CDS.5345, Bacteroides_ovatus.CDS.3690, Bacteroides_ovatus.CDS.903, Bacteroides_ovatus.CDS.744, Bacteroides_ovatus.CDS.1152, Bacteroides_ovatus.CDS.2948, Bacteroides_ovatus.CDS.5070, Bacteroides_ovatus.CDS.5311, Bacteroides_ovatus.CDS.3552, Bacteroides_ovatus.CDS.2050, Bacteroides_ovatus.CDS.483, Bacteroides_ovatus.CDS.2462, Bacteroides_ovatus.CDS.1491, Bacteroides_ovatus.CDS.2112, Bacteroides_ovatus.CDS.281, Bacteroides_ovatus.CDS.933, Bacteroides_ovatus.CDS.1303

Subsystem: Alternate Carbon Metabolism